A KEGG organism pathway
Organism: Zymomonas mobilis subsp. pomaceae ATCC 29192 (Prokaryotes > Bacteria > Alphaproteobacteria > Zymomonas)
The steps and any description are KEGG's general ones. This genome's genes are matched to them by orthology.

Reaction sequence 1:
1) GDP-mannose => GDP-4-dehydro-6-deoxy-D-mannose. GDP-mannose <=> GDP-4-dehydro-6-deoxy-D-mannose + H2O (R00888, EC 4.2.1.47). Catalysed by GDPmannose 4,6-dehydratase: Zymop_1691.
2) GDP-4-dehydro-6-deoxy-D-mannose => GDP-6-deoxy-D-mannose. GDP-6-deoxy-D-mannose + NAD+ <=> GDP-4-dehydro-6-deoxy-D-mannose + NADH + H+ (R03397, EC 1.1.1.281). Catalysed by GDP-4-dehydro-6-deoxy-D-mannose reductase: Zymop_1692. Alternatively: GDP-6-deoxy-D-mannose + NADP+ <=> GDP-4-dehydro-6-deoxy-D-mannose + NADPH + H+ (R03399, EC 1.1.1.281). Catalysed by GDP-4-dehydro-6-deoxy-D-mannose reductase: Zymop_1692.

Reaction sequence 2 (genes listed for only part of it):
1) D-Ribulose 5-phosphate <=> D-Arabinose 5-phosphate. D-Arabinose 5-phosphate <=> D-Ribulose 5-phosphate (R01530, EC 5.3.1.13). Catalysed by arabinose-5-phosphate isomerase: Zymop_1569.
2) D-Arabinose 5-phosphate => 3-Deoxy-D-manno-octulosonate 8-phosphate. 3-Deoxy-D-manno-octulosonate 8-phosphate + Orthophosphate <=> Phosphoenolpyruvate + D-Arabinose 5-phosphate + H2O (R03254, EC 2.5.1.55). Catalysed by 2-dehydro-3-deoxyphosphooctonate aldolase (KDO 8-P synthase): Zymop_1607.
3) 3-Deoxy-D-manno-octulosonate 8-phosphate => 3-Deoxy-D-manno-octulosonate. Reaction R03350. No gene is listed for this step.
4) 3-Deoxy-D-manno-octulosonate => CMP-3-deoxy-D-manno-octulosonate. CTP + 3-Deoxy-D-manno-octulosonate <=> Diphosphate + CMP-3-deoxy-D-manno-octulosonate (R03351, EC 2.7.7.38). Catalysed by 3-deoxy-manno-octulosonate cytidylyltransferase (CMP-KDO synthetase): Zymop_1606.

Further reactions:
* UDP-glucose => UDP-glucuronate. UDP-glucose + H2O + 2 NAD+ <=> UDP-glucuronate + 2 NADH + 2 H+ (R00286, EC 1.1.1.22). Catalysed by UDPglucose 6-dehydrogenase: Zymop_0445.
* D-Mannose 1-phosphate <=> GDP-mannose. GTP + D-Mannose 1-phosphate <=> Diphosphate + GDP-mannose (R00885, EC 2.7.7.13). Catalysed by mannose-1-phosphate guanylyltransferase: Zymop_0075.
* D-Glucose 1-phosphate <=> UDP-glucose. UTP + D-Glucose 1-phosphate <=> Diphosphate + UDP-glucose (R00289, EC 2.7.7.9). Catalysed by UTP--glucose-1-phosphate uridylyltransferase: Zymop_1359.
* N-Acetyl-alpha-D-glucosamine 1-phosphate => UDP-N-acetyl-alpha-D-glucosamine. UTP + N-Acetyl-alpha-D-glucosamine 1-phosphate <=> Diphosphate + UDP-N-acetyl-alpha-D-glucosamine (R00416, EC 2.7.7.23). Catalysed by bifunctional UDP-N-acetylglucosamine pyrophosphorylase / glucosamine-1-phosphate N-acetyltransferase: Zymop_0719.

Name of this pathway: O-Antigen nucleotide sugar biosynthesis - Zymomonas mobilis subsp. pomaceae ATCC 29192
KEGG pathway zmp00541
Class: Metabolism > Glycan biosynthesis and metabolism

Modules complete in this genome:
* GDP-D-Rha biosynthesis, GDP-Man => GDP-D-Rha (M01018)
